Organism: Mus musculus
Category: Metabolic

## Summary
A triglyceride (TG, triacylglycerol, TAG, or triacylglyceride) is an ester derived from glycerol and three fatty acids. Triglycerides are the main constituents of body fat in humans and other animals, as well as vegetable fat. They are also present in the blood to enable the bidirectional transference of adipose fat and blood glucose from the liver, and are a major component of human skin oils (Wikipedia). De novo biosynthesis of triglycerides is also known as the phosphatidic acid pathway, and it is mainly associated with the liver and adipose tissue. All membrane-localized enzymes are coloured dark green in the image. First, dihydroxyacetone phosphate (or glycerone phosphate) from glycolysis is used by the cytosolic enzyme glycerol-3-phosphate dehydrogenase [NAD(+)] to synthesize sn-glycerol 3-phosphate. Second, the mitochondrial outer membrane enzyme glycerol-3-phosphate acyltransferase esterifies an acyl-group to the sn-1 position of sn-glycerol 3-phosphate to form 1-acyl-sn-glycerol 3-phosphate (lysophosphatidic acid or LPA). The next three steps are localized to the endoplasmic reticulum membrane. The enzyme 1-acyl-sn-glycerol-3-phosphate acyltransferase converts LPA into phosphatidic acid (1,2-diacyl-sn-glycerol 3-phosphate) by esterifying an acyl-group to the sn-2 position of the glycerol backbone. Next, magnesium-dependent phosphatidate phosphatase catalyzes the conversion of phosphatidic acid into diacylglycerol. Last, the enzyme diacylglycerol O-acyltransferase synthesizes triacylglycerol from diacylglycerol and a fatty acyl-CoA.

## Reactions and transport
1. NADH + Dihydroxyacetone phosphate + Hydrogen Ion => NAD + Glycerol 3-phosphate; enzyme: Glycerol-3-phosphate dehydrogenase [NAD(+)], cytoplasmic (Gpd1)
2. gamma-Linolenoyl-CoA + Glycerol 3-phosphate => Coenzyme A + LPA(18:3(6Z,9Z,12Z)/0:0); enzyme: Glycerol-3-phosphate acyltransferase 1, mitochondrial (Gpam)
3. Transport: LPA(18:3(6Z,9Z,12Z)/0:0) [Mitochondrial Outer Membrane] => LPA(18:3(6Z,9Z,12Z)/0:0) [Endoplasmic Reticulum Membrane]
4. LPA(18:3(6Z,9Z,12Z)/0:0) + Stearidonoyl-CoA => Coenzyme A + PA(18:3(6Z,9Z,12Z)/18:4(6Z,9Z,12Z,15Z)); enzyme: 1-acyl-sn-glycerol-3-phosphate acyltransferase beta (Agpat2)
5. Water + PA(18:3(6Z,9Z,12Z)/18:4(6Z,9Z,12Z,15Z)) => DG(18:3(6Z,9Z,12Z)/18:4(6Z,9Z,12Z,15Z)/0:0) + Phosphate; enzyme: Phosphatidate phosphatase LPIN1 (Lpin1)
6. Eicosanoyl-CoA + DG(18:3(6Z,9Z,12Z)/18:4(6Z,9Z,12Z,15Z)/0:0) => Coenzyme A + TG(18:3(6Z,9Z,12Z)/18:4(6Z,9Z,12Z,15Z)/20:0); enzyme: Diacylglycerol O-acyltransferase 1 (Dgat1)

## Linked pathways
Glycolysis via Dihydroxyacetone phosphate

## Proteins
Diacylglycerol O-acyltransferase 1 (Dgat1, Q9Z2A7); Glycerol-3-phosphate acyltransferase 1, mitochondrial (Gpam, Q61586); Phosphatidate phosphatase LPIN1 (Lpin1, Q91ZP3); 1-acyl-sn-glycerol-3-phosphate acyltransferase beta (Agpat2, Q8K3K7); Glycerol-3-phosphate dehydrogenase [NAD(+)], cytoplasmic (Gpd1, P13707)

## Metabolites
Coenzyme A; DG(18:3(6Z,9Z,12Z)/18:4(6Z,9Z,12Z,15Z)/0:0); Dihydroxyacetone phosphate; Eicosanoyl-CoA; Glycerol 3-phosphate; Hydrogen Ion; LPA(18:3(6Z,9Z,12Z)/0:0); NAD; NADH; PA(18:3(6Z,9Z,12Z)/18:4(6Z,9Z,12Z,15Z)); Phosphate; Stearidonoyl-CoA; TG(18:3(6Z,9Z,12Z)/18:4(6Z,9Z,12Z,15Z)/20:0); Water; gamma-Linolenoyl-CoA

Pathway: De Novo Triacylglycerol Biosynthesis TG(18:3(6Z,9Z,12Z)/18:4(6Z,9Z,12Z,15Z)/20:0) (SMP0066899, PW067909)